Fatty acid biosynthesis in Escherichia coli DEC13C
Subsystem of AGORA2 Escherichia coli DEC13C, a genome-scale metabolic model of Escherichia coli DEC13C, version 2.01. It holds 3 reactions and 2 genes.

1. 3-Hydroxy-OPC4-CoA :NAD+ Oxidoreductase
   3-Hydroxy-OPC4-CoA + Nicotinamide adenine dinucleotide ⇌ 3-Oxo-OPC4-CoA + proton + Nicotinamide adenine dinucleotide - reduced  (cytosol)
   Genes: BC76_RS03230 or BC76_RS10930

2. 3-Hydroxy-OPC6-CoA:NAD+ Oxidoreductase
   3-Hydroxy-OPC6-CoA + Nicotinamide adenine dinucleotide ⇌ 3-Oxo-OPC6-CoA + proton + Nicotinamide adenine dinucleotide - reduced  (cytosol)
   Genes: BC76_RS03230 or BC76_RS10930

3. 3-Hydroxy-OPC8-CoA:NAD+ Oxidoreductase
   3-Hydroxy-OPC8-CoA + Nicotinamide adenine dinucleotide ⇌ 3-Oxo-OPC8-CoA + proton + Nicotinamide adenine dinucleotide - reduced  (cytosol)
   Genes: BC76_RS03230 or BC76_RS10930